A KEGG organism pathway
Organism: Escherichia coli O26:H11 11368 (EHEC) (Prokaryotes > Bacteria > Enterobacteria > Escherichia)
Projected from a reference pathway through KEGG orthologs, so not all of it need apply to this organism.

## Reactions
L-Selenocysteine => L-Alanine + Hydrogen selenide. L-Selenocysteine + Reduced acceptor <=> Hydrogen selenide + L-Alanine + Acceptor (R03599, EC 4.4.1.16). Catalysed by cysteine desulfurase / selenocysteine lyase: sufS (ECO26_2408).
Hydrogen selenide => Selenophosphoric acid. ATP + Hydrogen selenide + H2O <=> AMP + Selenophosphoric acid + Orthophosphate (R03595, EC 2.7.9.3). Catalysed by selenide, water dikinase: selD (ECO26_2539).
L-Seryl-tRNA(Sec) + Selenophosphoric acid => L-Selenocysteinyl-tRNA(Sec). L-Seryl-tRNA(Sec) + Selenophosphoric acid <=> L-Selenocysteinyl-tRNA(Sec) + Orthophosphate (R08219, EC 2.9.1.1). Catalysed by L-seryl-tRNA(Ser) seleniumtransferase: selA (ECO26_5010).
Selenate => Adenylyl selenate. ATP + Selenate <=> Diphosphate + Adenylyl selenate (R04929, EC 2.7.7.4). Catalysed by sulfate adenylyltransferase subunit 1: cysN (ECO26_3820); sulfate adenylyltransferase subunit 2: cysD (ECO26_3821).
L-Selenocysteine => L-Selenocystathionine. O-Phosphorylhomoserine + L-Selenocysteine <=> L-Selenocystathionine + Orthophosphate (R04944, EC 2.5.1.48). Catalysed by cystathionine gamma-synthase: metB (ECO26_4645).
L-Selenocystathionine => Selenohomocysteine. L-Selenocystathionine + H2O <=> Selenohomocysteine + Ammonia + Pyruvate (R04941, EC 4.4.1.13). Catalysed by cysteine-S-conjugate beta-lyase: metC (ECO26_4113); cysteine-S-conjugate beta-lyase: malY (ECO26_2350), ECO26_3886.
Selenohomocysteine => L-Selenomethionine. Selenohomocysteine + 5-Methyltetrahydropteroyltri-L-glutamate <=> L-Selenomethionine + Tetrahydropteroyltri-L-glutamate (R09365, EC 2.1.1.13, 2.1.1.14). Catalysed by 5-methyltetrahydrofolate--homocysteine methyltransferase: metH (ECO26_5123); 5-methyltetrahydropteroyltriglutamate--homocysteine methyltransferase: metE (ECO26_4756).
L-Selenomethionine => Selenomethionyl-tRNA(Met). ATP + L-Selenomethionine + tRNA(Met) <=> AMP + Diphosphate + Selenomethionyl-tRNA(Met) (R04773, EC 6.1.1.10). Catalysed by methionyl-tRNA synthetase: metG (ECO26_3023).
L-Selenocysteine => L-Selenocystathionine. O-Succinyl-L-homoserine + L-Selenocysteine <=> L-Selenocystathionine + Succinate (R04946, EC 2.5.1.48). Catalysed by cystathionine gamma-synthase: metB.
Selenate => Selenite. Selenite + H2O + Ferricytochrome c <=> Selenate + Ferrocytochrome c (R07229, EC 1.97.1.9). Catalysed by Tat-targeted selenate reductase subunit YnfF: ynfF (ECO26_2291); putative selenate reductase: ygfK (ECO26_3967); putative selenate reductase molybdopterin-binding subunit: xdhD (ECO26_3970); putative selenate reductase FAD-binding subunit: ygfM (ECO26_3969).
Selenite => Hydrogen selenide. Hydrogen selenide + 3 NADP+ + 3 H2O <=> Selenite + 3 NADPH + 5 H+ (R03596, EC 1.8.1.9). Catalysed by thioredoxin reductase (NADPH): trxB (ECO26_1014).
Methylselenic acid => Methaneselenol. 2 NADPH + 2 H+ + Methylselenic acid <=> 2 NADP+ + 2 H2O + Methaneselenol (R09372, EC 1.8.1.9). Catalysed by thioredoxin reductase (NADPH): trxB.

This pathway is Selenocompound metabolism - Escherichia coli O26:H11 11368 (EHEC).
KEGG pathway eoj00450
Class: Metabolism > Metabolism of other amino acids
